A KEGG organism pathway
Organism: Variovorax sp. PAMC28562 (Prokaryotes > Bacteria > Betaproteobacteria > Variovorax)
The steps and any description are KEGG's general ones. This genome's genes are matched to them by orthology.

Reaction sequence 1 (genes listed for only part of it):
(1) D-Glucose 1-phosphate => ADP-glucose. ATP + D-Glucose 1-phosphate <=> Diphosphate + ADP-glucose (R00948, EC 2.7.7.27). Catalysed by glucose-1-phosphate adenylyltransferase: glgC (H7F36_03900).
(2) ADP-glucose => Amylose. ADP-glucose + Amylose <=> ADP + Amylose (R02421, EC 2.4.1.21). Catalysed by starch synthase: glgA (H7F36_03905).
(3) Amylose <=> Starch (R02110, EC 2.4.1.18). Catalysed by 1,4-alpha-glucan branching enzyme: glgB (H7F36_03890), glgB (H7F36_09845).
(4) Starch => Maltodextrin. Starch + n H2O <=> (n+1) Maltodextrin (R11261, EC 3.2.1.68). Catalysed by isoamylase: glgX (H7F36_03895), glgX (H7F36_16720).
(5) Maltodextrin <=> 1-alpha-D-[(1->4)-alpha-D-Glucosyl](n-1)-alpha-D-glucopyranoside. Reaction R01824. No gene is listed for this step.
(6) 1-alpha-D-[(1->4)-alpha-D-Glucosyl](n-1)-alpha-D-glucopyranoside => alpha,alpha-Trehalose. 1-alpha-D-[(1->4)-alpha-D-Glucosyl](n-1)-alpha-D-glucopyranoside + H2O <=> alpha,alpha-Trehalose + Maltodextrin (R11256, EC 3.2.1.141). Catalysed by maltooligosyltrehalose trehalohydrolase: treZ (H7F36_09865).

Reaction sequence 2:
(1) Starch => D-Glucose 1-phosphate. Starch + Orthophosphate <=> Amylose + D-Glucose 1-phosphate (R02111, EC 2.4.1.1). Catalysed by glycogen phosphorylase: H7F36_03910; 4-alpha-glucanotransferase: H7F36_09870.
(2) D-Glucose 1-phosphate <=> D-Glucose 6-phosphate (R08639, EC 5.4.2.2). Catalysed by phosphoglucomutase: H7F36_16520.

Further reactions:
* D-Glucose 1-phosphate => UDP-glucose. UTP + D-Glucose 1-phosphate <=> Diphosphate + UDP-glucose (R00289, EC 2.7.7.9). Catalysed by UTP--glucose-1-phosphate uridylyltransferase: galU (H7F36_00305).
* D-Glucose 1-phosphate => CDP-glucose. CTP + D-Glucose 1-phosphate <=> Diphosphate + CDP-glucose (R00956, EC 2.7.7.33). Catalysed by glucose-1-phosphate cytidylyltransferase: rfbF (H7F36_08405).
* D-Glucose => D-Glucose 6-phosphate. ATP + D-Glucose <=> ADP + D-Glucose 6-phosphate (R00299, EC 2.7.1.2). Catalysed by glucokinase: H7F36_09370.
* alpha,alpha-Trehalose => D-Glucose. alpha,alpha-Trehalose + H2O <=> 2 D-Glucose (R00010, EC 3.2.1.28). Catalysed by alpha,alpha-trehalase: treF (H7F36_06075).
* D-Glucose 6-phosphate <=> D-Fructose 6-phosphate (R00771, EC 5.3.1.9). Catalysed by glucose-6-phosphate isomerase: pgi (H7F36_09750).
* UDP-glucose + D-Glucose 6-phosphate => alpha,alpha'-Trehalose 6-phosphate. UDP-glucose + alpha-D-Glucose 6-phosphate <=> UDP + alpha,alpha'-Trehalose 6-phosphate (R02737, EC 2.4.1.15). Catalysed by trehalose 6-phosphate synthase: otsA (H7F36_09380).
* alpha,alpha'-Trehalose 6-phosphate => alpha,alpha-Trehalose. alpha,alpha'-Trehalose 6-phosphate + H2O <=> alpha,alpha-Trehalose + Orthophosphate (R02778, EC 3.1.3.12). Catalysed by trehalose 6-phosphate phosphatase: otsB (H7F36_09385).
* alpha-Maltose 1-phosphate => Amylose. alpha-Maltose 1-phosphate + Amylose(n) <=> Orthophosphate + Amylose(n+2) (R09994, EC 2.4.99.16). Catalysed by starch synthase (maltosyl-transferring): H7F36_09850.
* Cellobiose => D-Glucose. Cellobiose + H2O <=> 2 D-Glucose (R00306, EC 3.2.1.21). Catalysed by beta-glucosidase: bglX (H7F36_15025).
* Cellodextrin => Cellobiose + D-Glucose. Cellodextrin + (n-2) H2O <=> (n-2) D-Glucose + Cellobiose (R02887, EC 3.2.1.21). Catalysed by beta-glucosidase: bglX.
* Starch <=> Dextrin + Maltose (R02112, EC 3.2.1.1). Catalysed by maltose alpha-D-glucosyltransferase / alpha-amylase: treS (H7F36_09855).
* Maltose <=> alpha,alpha-Trehalose (R01557, EC 5.4.99.16). Catalysed by maltose alpha-D-glucosyltransferase / alpha-amylase: treS.
* Maltose => D-Glucose + Amylose. Amylose + n D-Glucose <=> n Maltose (R05196, EC 2.4.1.25). Catalysed by 4-alpha-glucanotransferase: H7F36_09870.
* Maltodextrin => Maltose. Maltodextrin + H2O <=> Maltose (R11262, EC 3.2.1.1). Catalysed by maltose alpha-D-glucosyltransferase / alpha-amylase: treS.
* D-Fructose => D-Fructose 6-phosphate. ATP + D-Fructose <=> ADP + D-Fructose 6-phosphate (R00760, EC 2.7.1.4). Catalysed by fructokinase: H7F36_14580.
* UDP-glucose => Cellulose. UDP-glucose + Cellulose <=> UDP + Cellulose (R02889, EC 2.4.1.12). Catalysed by cellulose synthase (UDP-forming): bcsA (H7F36_04725).
* beta-D-Glucoside => D-Glucose. beta-D-Glucoside + H2O <=> D-Glucose + ROH (R03527, EC 3.2.1.21). Catalysed by beta-glucosidase: bglX.

Name of this pathway: Starch and sucrose metabolism - Variovorax sp. PAMC28562
KEGG pathway vax00500
Class: Metabolism > Carbohydrate metabolism

Modules complete in this genome:
* Trehalose biosynthesis, D-glucose-1P => trehalose (M00565)
* Glycogen biosynthesis, glucose-1P => glycogen/starch (M00854)
